1334_or_mb1_mdr_rdr_dp_mb2_lib_bz_fix (JorgeAEP/JorgeEspejel_MasterThesis): Inositol phosphate metabolism
Organism: an organism or community that the file does not name
3 reactions and 4 genes.
The model file names no subsystems; reactions are grouped by the subsystem or pathway that their identifiers have in BiGG, VMH, KEGG or MetaCyc, so a group may be only a fragment of its pathway.

1. Myo Inositol 1 phosphate synthase (MI1PS), EC 5.5.1.4
   D-Glucose 6-phosphate => 1D-myo-Inositol 1-phosphate  (cytosol)
   Genes: BIPGIN_00528 or BIPGIN_02924

2. 1D-myo-inositol-3-phosphate lyase (isomerizing) (MI3PS), EC 5.5.1.4
   D-Glucose 6-phosphate <=> 1D-myo-Inositol 3-phosphate  (cytosol)
   Genes: BIPGIN_02924

3. 1D-myo-Inositol 3-phosphate phosphohydrolase (MI3PP), EC 3.1.3.25
   H2O + 1D-myo-Inositol 3-phosphate => Myo-Inositol + Phosphate  (cytosol)
   Genes: BIPGIN_00209 or BIPGIN_00510